# Cardiolipin Biosynthesis CL(20:2(11Z,14Z)/18:0/20:2(11Z,14Z)/22:5(4Z,7Z,10Z,13Z,16Z)) (SMP0318483)

Organism: Mus musculus
Category: Metabolite Pathway / Metabolic

## Description
Cardiolipin (CL) is an important component of the inner mitochondrial membrane where it constitutes about 20% of the total lipid composition. It is essential for the optimal function of numerous enzymes that are involved in mitochondrial energy metabolism (Wikipedia). Cardiolipin biosynthesis occurs mainly in the mitochondria, but there also exists an alternative synthesis route for CDP-diacylglycerol that takes place in the endoplasmic reticulum. This second route may supplement this pathway. All membrane-localized enzymes are coloured dark green in the image. First, dihydroxyacetone phosphate (or glycerone phosphate) from glycolysis is used by the cytosolic enzyme glycerol-3-phosphate dehydrogenase [NAD(+)] to synthesize sn-glycerol 3-phosphate. Second, the mitochondrial outer membrane enzyme glycerol-3-phosphate acyltransferase esterifies an acyl-group to the sn-1 position of sn-glycerol 3-phosphate to form 1-acyl-sn-glycerol 3-phosphate (lysophosphatidic acid or LPA). Third, the enzyme 1-acyl-sn-glycerol-3-phosphate acyltransferase converts LPA into phosphatidic acid (PA or 1,2-diacyl-sn-glycerol 3-phosphate) by esterifying an acyl-group to the sn-2 position of the glycerol backbone. PA is then transferred to the inner mitochondrial membrane to continue cardiolipin synthesis. Fourth, magnesium-dependent phosphatidate cytidylyltransferase catalyzes the conversion of PA into CDP-diacylglycerol. Fifth, CDP-diacylglycerol--glycerol-3-phosphate 3-phosphatidyltransferase synthesizes phosphatidylglycerophosphate (PGP). Sixth, phosphatidylglycerophosphatase and protein-tyrosine phosphatase dephosphorylates PGP to form phosphatidylglycerol (PG). Last, cardiolipin synthase catalyzes the synthesis of cardiolipin by transferring a phosphatidyl group from a second CDP-diacylglycerol to PG. It requires a divalent metal cation cofactor.

## Reactions among these elements
1. Dihydroxyacetone phosphate + NADH => Glycerol 3-phosphate + NAD; catalyst: Glycerol-3-phosphate dehydrogenase [NAD(+)], cytoplasmic (Gpd1)
2. Eicosadienoyl-CoA + Glycerol 3-phosphate => Coenzyme A + LysoPA(20:2(11Z,14Z)/0:0); catalyst: Glycerol-3-phosphate acyltransferase (Gpam)

## Proteins
Glycerol-3-phosphate dehydrogenase [NAD(+)], cytoplasmic (Gpd1, P13707); Glycerol-3-phosphate dehydrogenase [NAD(+)], cytoplasmic (Gpd1, Q5DTS5); 1-Acyl-sn-glycerol-3-phosphate acyltransferase epsilon (Agpat5, Q9D1E8); 1-acyl-sn-glycerol-3-phosphate acyltransferase epsilon (Agpat5, Q8CGN6); Phosphatidate cytidylyltransferase 2 (Cds2, Q99L43); Phosphatidate cytidylyltransferase 2 (Cds2, Q6NSU1); CDP-diacylglycerol--glycerol-3-phosphate 3-phosphatidyltransferase, mitochondrial (Pgs1, Q8BHF7); CDP-diacylglycerol--glycerol-3-phosphate 3-phosphatidyltransferase, mitochondrial (Pgs1, Q8R4R7); Phosphatidylglycerophosphatase and protein-tyrosine phosphatase 1 (Ptpmt1, Q66GT5); Phosphatidylglycerophosphatase and protein-tyrosine phosphatase 1 (Ptpmt1, Q9D622); Glycerol-3-phosphate acyltransferase; Cardiolipin synthase

## Genes in the diagram
Gpam, Crls1

## Metabolites
Coenzyme A; Cytidine monophosphate; Cytidine triphosphate; Dihydroxyacetone phosphate; Eicosadienoyl-CoA; Glycerol 3-phosphate; Hydrogen Ion; LysoPA(20:2(11Z,14Z)/0:0); NAD; NADH; PA(20:2(11Z,14Z)/18:0); PG(16:0/16:0); Phosphate; Pyrophosphate; Stearoyl-CoA; Water

## References
PMID 3027100, PMID 3755721, PMID 3015943, PMID 1721057, PMID 16682971, PMID 16141072